# Biosynthesis of unsaturated fatty acids - Massilia sp. YMA4
KEGG pathway masy01040
Organism: Massilia sp. YMA4 (Prokaryotes > Bacteria > Betaproteobacteria > Massilia)
Derived from the reference map by orthology, which does not show that the pathway is active here.
Class: Metabolism > Lipid metabolism

[Reactions]
* Palmitoyl-CoA => Hexadecanoic acid. Palmitoyl-CoA + H2O <=> CoA + Hexadecanoic acid (R01274, EC 3.1.2.2, 3.1.2.-). Catalysed by acyl-CoA thioesterase I: DPH57_06120; acyl-CoA thioesterase: DPH57_18810.
* Stearoyl-CoA => Oleoyl-CoA. Stearoyl-CoA + 2 Ferrocytochrome b5 + Oxygen + 2 H+ <=> Oleoyl-CoA + 2 Ferricytochrome b5 + 2 H2O (R02222, EC 1.14.19.1). Catalysed by stearoyl-CoA desaturase (Delta-9 desaturase): DPH57_23240, DPH57_23245, DPH57_23300, DPH57_25990.
* Palmitoyl-CoA => Palmitoleoyl-CoA. Palmitoyl-CoA + 2 Ferrocytochrome b5 + Oxygen + 2 H+ <=> Palmitoleoyl-CoA + 2 Ferricytochrome b5 + 2 H2O (R12173, EC 1.14.19.1). Catalysed by stearoyl-CoA desaturase (Delta-9 desaturase): DPH57_23240, DPH57_23245, DPH57_23300, DPH57_25990.
